Organism: Saccharomyces cerevisiae
Category: Metabolite Pathway / Metabolic

Summary:
The biosynthesis of cardiolipin (CL) begins in the endoplasmic reticulum. Glycerone phosphate interacts with an NADPH resulting in the release of NADP and glycerol 3-phosphate. Glycerol 3-phosphate reacts with glycerol-3-phosphate O-acyltransferase resulting in the release of 1-acyl-sn-glycerol 3-phosphate (lysophosphatidic acid or LysoPA). The resulting compound reacts with an acyl-CoA via lysophosphatidate acyltransferase, resulting in the release of a phosphatidic acid (PA or 1,2-diacyl-sn-glycerol 3-phosphate). Phosphatidic acid is transported to the mitochondrial outer membrane. Once in, it gets transported into the mitochondrial inner membrane. The phosphatidic acid reacts with cytidine triphosphate through a phosphatidate cytidyltransferase resulting in the release of a CDP-diacylglycerol (CDP-DG). The resulting compound reacts with a glycerol 3-phosphate through a CDP-diacylglycerol-glycerol-3-phosphate 3-phosphatidyltransferase resulting in the release of cytidine monophosphate and phosphatidylglycerophosphate (PGP). PGP reacts with phosphatidylglycerophosphatase GEP4 resulting in the release of phosphatidylglycerol (PG). PG reacts with a CDP-DG through a cardiolipin synthase resulting in the release of CL and cytidine monophosphate. Cardiolipin remodelling begins with the removal of an acyl chain to form 1-monolysocardiolipin (1-MLCL) via the lipase Cld1p. This is followed by the enzyme Taz1p transferring an acyl chain from a phospholipid (e.g. phosphatidylcholine) to reform cardiolipin.

Proteins:
Glycerol-3-phosphate O-acyltransferase 2 (GPT2, P36148); Glycerol-3-phosphate O-acyltransferase 1 (SCT1, P32784); acyl-CoA:lyso-phospholipid acyltransferase (ALE1, Q08548); Probable 1-acyl-sn-glycerol-3-phosphate acyltransferase (SLC1, P33333); Lipase 4 (TGL4, P36165); Lysophosphatidic acid:oleoyl-CoA acyltransferase 1 (LOA1, Q06508); Lipase 5 (TGL5, Q12043); CDP-diacylglycerol--glycerol-3-phosphate 3-phosphatidyltransferase (PGS1, P25578); Phosphatidate cytidylyltransferase, mitochondrial (TAM41, P53230); Phosphatidylglycerophosphatase GEP4, mitochondrial (GEP4, P38812); Protein UPS1, mitochondrial (UPS1, Q05776); Mitochondrial distribution and morphology protein 34 (MDM34, P53083); Phosphatidate cytidylyltransferase (CDS1, P38221); Mitochondrial distribution and morphology protein 35 (MDM35, O60200); Maintenance of mitochondrial morphology protein 1 (MMM1, P41800); Mitochondrial distribution and morphology protein 10 (MDM10, P18409); Mitochondrial distribution and morphology protein 12 (MDM12, Q92328); Cardiolipin synthase (CMP-forming) (CRD1, Q07560); lipase Cldp1 (CENPK1137D_3078, N1P9W4); transacylase Taz1p (CENPK1137D_1833, N1NWI7)

Metabolites:
(2E)-Hexadecenoyl-CoA; 1-MLCL(0:0/10:0/12:0/14:0); 1-palmitoylglycerol 3-phosphate; 2-MLCL(10:0/12:0/14:0/0:0); CDP-DG(10:0/12:0); CDP-DG(14:0/26:1(11Z)); CL(10:0/12:0/14:0/26:1(11Z)); Coenzyme A; Cytidine monophosphate; Cytidine triphosphate; Glycerol 3-phosphate; Glycerone phosphate; Hydrogen Ion; NADP; NADPH; PA(10:0/12:0); PG(16:0/16:0); PGP(16:0/16:0); Palmityl-CoA; Phosphate; Pyrophosphate; Water

Reactions and transport:
1. Hydrogen Ion + Glycerone phosphate + NADPH => NADP + Glycerol 3-phosphate
2. (2E)-Hexadecenoyl-CoA + Glycerol 3-phosphate => Coenzyme A + 1-palmitoylglycerol 3-phosphate; enzyme: Glycerol-3-phosphate O-acyltransferase (GPT2, SCT1)
3. Palmityl-CoA + 1-palmitoylglycerol 3-phosphate => Coenzyme A + PA(10:0/12:0); enzyme: oleoyl-CoA: lysophosphatidate acyltransferase (LOA1, ALE1, TGL4, SLC1, TGL5)
4. Transport: PA(10:0/12:0) [Endoplasmic Reticulum] => PA(10:0/12:0) [Mitochondrial Outer Membrane]; transporter: ERMES COMPLEX (MMM1, MDM12, MDM10, MDM34)
5. Transport: PA(10:0/12:0) [Mitochondrial Outer Membrane] => PA(10:0/12:0) [Inner Membrane]; transporter: Ups1/Mdm35p heterodimer (UPS1, MDM35)
6. PA(10:0/12:0) + Cytidine triphosphate + Hydrogen Ion => CDP-DG(10:0/12:0) + Pyrophosphate; enzyme: Phosphatidate cytidylyltransferase (CDS1, TAM41); EC 2.7.7.41
7. CDP-DG(10:0/12:0) + Glycerol 3-phosphate => Cytidine monophosphate + PGP(16:0/16:0) + Hydrogen Ion; enzyme: CDP-diacylglycerol--glycerol-3-phosphate 3-phosphatidyltransferase (PGS1); EC 2.7.8.5
8. Water + PGP(16:0/16:0) => PG(16:0/16:0) + Phosphate; enzyme: Phosphatidylglycerophosphatase GEP4, mitochondrial (GEP4); EC 3.1.3.27
9. PG(16:0/16:0) + CDP-DG(14:0/26:1(11Z)) => Cytidine monophosphate + Hydrogen Ion + CL(10:0/12:0/14:0/26:1(11Z)); enzyme: Cardiolipin synthase (CMP-forming) (CRD1); EC 2.7.8.41
10. CL(10:0/12:0/14:0/26:1(11Z)) => CL(10:0/12:0/14:0/26:1(11Z)) (the change is not specified)
11. CL(10:0/12:0/14:0/26:1(11Z)) => 1-MLCL(0:0/10:0/12:0/14:0); enzyme: lipase Cldp1 (CENPK1137D_3078)
12. 1-MLCL(0:0/10:0/12:0/14:0) => 2-MLCL(10:0/12:0/14:0/0:0)
13. 2-MLCL(10:0/12:0/14:0/0:0) => 2-MLCL(10:0/12:0/14:0/0:0) (the change is not specified)
14. 2-MLCL(10:0/12:0/14:0/0:0) => CL(10:0/12:0/14:0/26:1(11Z)); enzyme: transacylase Taz1p (CENPK1137D_1833)

References:
PMID 8196651, PMID 7961476, PMID 15210723, PMID 7476212, PMID 8789261, PMID 9169874, PMID 11544256, PMID 8196765, PMID 24374639, PMID 7608137, PMID 1332308, PMID 8972579, PMID 8203164

Pathway: Cardiolipin Biosynthesis CL(10:0/12:0/14:0/26:1(11Z)) (SMP0002956, PW003754)